Peptidoglycan biosynthesis in Methanobrevibacter smithii 1 (metagenomic species pangenome msp_0585)
Subsystem of Gut microbiome atlas model msp_0585, a genome-scale metabolic model of Methanobrevibacter smithii 1 (metagenomic species pangenome msp_0585). It holds 7 reactions.
The model file names no subsystems; reactions are grouped by the subsystem or pathway that their identifiers have in BiGG, VMH, KEGG or MetaCyc, so a group may be only a fragment of its pathway.

reaction | equation | compartment | EC | gene rule | PMID
rxn03900: ATP:undecaprenol phosphotransferase | ATP + Undecaprenol => ADP + Undecaprenylphosphate | cytosol | 2.7.1.66 | - | -
rxn03903: UDPMurAc(oyl-L-Ala-D-gamma-Glu-L-Lys-D-Ala-D-Ala):undecaprenyl- | Undecaprenylphosphate + UDPMurAc(oyl-L-Ala-D-gamma-Glu-L-Lys-D-Ala-D-Ala) <=> UMP + MurAc(oyl-L-Ala-D-gamma-Glu-L-Lys-D-Ala-D-Ala)-diphospho- undecaprenol | cytosol | 2.7.8.13 | - | -
rxn03904: UDPMurAc(oyl-L-Ala-D-gamma-Glu-L-Lys-D-Ala-D-Ala):undecaprenyl- | Undecaprenylphosphate + UDP-N-acetylmuramoyl-L-alanyl-D-glutamyl-6-carboxy-L-lysyl-D-alanyl- D-alanine <=> UMP + Undecaprenyl-diphospho-N-acetylmuramoyl-L-alanyl-D-glutamyl-meso-2-6-diaminopimeloyl-D-alanyl-D-alanine | cytosol | 2.7.8.13 | - | -
rxn03408: UDP-N-acetylglucosamine-N-acetylmuramyl-(pentapeptide)pyrophosphoryl-undecaprenol N-acetylglucosamine transferase | UDP-N-acetylglucosamine + Undecaprenyl-diphospho-N-acetylmuramoyl-L-alanyl-D-glutamyl-meso-2-6-diaminopimeloyl-D-alanyl-D-alanine <=> UDP + Undecaprenyl-diphospho-N-acetylmuramoyl--N-acetylglucosamine-L-ala-D-glu-meso-2-6-diaminopimeloyl-D-ala-D-ala | cytosol | 2.4.1.227 | - | -
rxn03933: UDP-N-acetylglucosamine-N-acetylmuramyl-(pentapeptide)pyrophosphoryl-undecaprenol N-acetylglucosamine transferase | UDP-N-acetylglucosamine + MurAc(oyl-L-Ala-D-gamma-Glu-L-Lys-D-Ala-D-Ala)-diphospho- undecaprenol <=> UDP + Undecaprenyl-diphospho-N-acetylmuramoyl-(N-acetylglucosamine)-L-alanyl-gamma-D-glutamyl-L-lysyl-D-alanyl-D-alanine | cytosol | 2.4.1.227 | - | -
rxn03407: Undecaprenyl-diphospho-N-acetylmuramoyl-(N-acetylglucosamine)- | ATP + NH3 + Undecaprenyl-diphospho-N-acetylmuramoyl-(N-acetylglucosamine)-L-alanyl-gamma-D-glutamyl-L-lysyl-D-alanyl-D-alanine => ADP + Phosphate + H+ + Undecaprenyl-diphospho-N-acetylmuramoyl-(N-acetylglucosamine)-L-alanyl-D-isoglutaminyl-L-lysyl-D-alanyl-D-alanine | cytosol | 6.3.1.2 | - | -
rxn03901: Undecaprenyl-diphosphate phosphohydrolase | H2O + Bactoprenyl diphosphate => Phosphate + H+ + Undecaprenylphosphate | cytosol | 3.6.1.27 | - | -